AGORA2 Coprococcus eutactus ATCC 27759: Pyrimidine synthesis
Organism: Coprococcus eutactus ATCC 27759
11 reactions and 17 genes.

1. Carbamoyl-Phosphate Synthase (Glutamine-Hydrolysing) (CBPS), EC 6.3.5.5
   2 ATP + L-glutamine + Water + Bicarbonate -> 2 ADP + Carbamoyl phosphate + L-glutamate + 2 proton + hydrogenphosphate  (cytosol)
   Genes: 411474.6.2049_1.peg or 411474.6.2050_4.peg or 411474.6.2090_1.peg

2. aspartate carbamoyltransferase (ASPCT), EC 2.1.3.2
   L-aspartate + Carbamoyl phosphate -> N-Carbamoyl-L-aspartate + proton + hydrogenphosphate  (cytosol)
   Genes: 411474.6.1840_5.peg

3. Dihydroorotase (DHORTS), EC 3.5.2.3
   (S)-dihydroorotate + Water <-> N-Carbamoyl-L-aspartate + proton  (cytosol)
   Genes: 411474.6.2495_6.peg

4. CTP Synthase (Glutamine) (CTPS2), EC 6.3.4.2
   ATP + L-glutamine + Water + UTP -> ADP + CTP + L-glutamate + 2 proton + hydrogenphosphate  (cytosol)
   Genes: 411474.6.2375_19.peg

5. (S)-Dihydroorotateoxygen oxidoreductase (DHORDi), EC 1.3.3.1
   (S)-dihydroorotate + O2 -> Hydrogen peroxide + Orotate  (cytosol)
   Genes: 411474.6.peg.2508 and 411474.6.peg.2509

6. Orotidine-5-phosphate pyrophosphate phosphoribosyltransferase (OROTPT), EC 2.4.2.10
   Orotate + 5-Phospho-alpha-D-ribose 1-diphosphate -> Orotidine 5-phosphate + Diphosphate  (cytosol)
   Genes: 411474.6.2510_13.peg

7. Orotidine-5-Phosphate Decarboxylase (OMPDC), EC 4.1.1.23
   proton + Orotidine 5-phosphate -> Carbon dioxide + UMP  (cytosol)
   Genes: 411474.6.2507_14.peg

8. Uridine Kinase (ATP:Uridine) (URIK1), EC 2.7.1.213, 2.7.1.48
   ATP + Uridine -> ADP + proton + UMP  (cytosol)
   Genes: 411474.6.peg.381

9. uridine kinase (GTP:Uridine) (URIK2), EC 2.7.1.48
   GTP + Uridine -> GDP + proton + UMP  (cytosol)
   Genes: 411474.6.peg.381

10. uridine kinase (ITP:Uridine) (URIK3), EC 2.7.1.48
   ITP(3-) + Uridine -> proton + IDP(3-) + UMP  (cytosol)
   Genes: 411474.6.peg.381

11. yUMP synthetase (YUMPS), EC 4.2.1.70
   alpha-D-Ribose 5-phosphate + uracil <-> Water + Pseudouridine 5-phosphate  (cytosol)
   Genes: (411474.6.peg.1122 and 411474.6.peg.1165 and 411474.6.peg.20) or (411474.6.peg.1266 and 411474.6.peg.748) or (411474.6.peg.1266 and 411474.6.peg.841)